One subsystem of all_models_refined (auz107/DS_Lab), a genome-scale metabolic model of Aspergillus niger: 5 reactions.

reaction | equation | compartment | EC | gene rule | PMID
Amino-acid N-acetyltransferase | Acetyl-CoA + L-Glutamate -> CoA + N-Acetyl-L-glutamate | several | - | - | -
Acetylglutamate kinase | ATP + N-Acetyl-L-glutamate -> ADP + N-Acetyl-L-glutamate 5-phosphate | several | - | - | -
N-Acetyl-gamma-glutamyl-phosphate reductase (EC 1.2.1.38) and acetylglutamate kinase (EC 2.7.2.8) | NADPH + N-Acetyl-L-glutamate 5-phosphate -> NADP(+) + N-Acetyl-L-glutamate 5-semialdehyde + Orthophosphate | several | - | - | -
Acetylornithine aminotransferase | L-Glutamate + N-Acetyl-L-glutamate 5-semialdehyde -> 2-Oxoglutarate + N2-Acetyl-L-ornithine | several | - | - | -
Glutamate N-acetyltransferase | L-Glutamate + N2-Acetyl-L-ornithine -> N-Acetyl-L-glutamate + L-Ornithine | several | - | - | -

Subsystem: Ornithine cycle